methylglyoxal degradation III in an organism or community that the file does not name
Subsystem of Rectum.out.p_ctg.gfa.seq.fa.len.linear.fa.bin.313 (ParkinsonLab/ChickenGIT_modeling), a genome-scale metabolic model of an organism or community that the file does not name. It holds 26 reactions and 2 genes.

- NAD + Glycerol ⇌ H+ + NADH + D-Glyceraldehyde in the cytosol. Glycerol:NAD+ oxidoreductase (EC 1.1.1.21, 1.1.1.139), encoded by Rectum_out_p_ctg_gfa_seq_fa_len_linear_f_1637732_1636659 or Rectum_out_p_ctg_gfa_seq_fa_len_linear_f_748778_749932.
- NADP + Glycerol ⇌ H+ + NADPH + D-Glyceraldehyde in the cytosol. Glycerol:NADP+ oxidoreductase (EC 1.1.1.21, 1.1.1.139), encoded by Rectum_out_p_ctg_gfa_seq_fa_len_linear_f_1637732_1636659 or Rectum_out_p_ctg_gfa_seq_fa_len_linear_f_748778_749932.
- NADP + Xylitol ⇌ H+ + NADPH + Xylose in the cytosol. Xylitol:NADP+ oxidoreductase (EC 1.1.1.21, 1.1.1.139), encoded by Rectum_out_p_ctg_gfa_seq_fa_len_linear_f_1637732_1636659 or Rectum_out_p_ctg_gfa_seq_fa_len_linear_f_748778_749932.
- NAD + L-Lyxitol ⇌ H+ + NADH + L-Arabinose in the cytosol. L-Arabitol:NAD+ 1-oxidoreductase (EC 1.1.1.21, 1.1.1.139), encoded by Rectum_out_p_ctg_gfa_seq_fa_len_linear_f_1637732_1636659 or Rectum_out_p_ctg_gfa_seq_fa_len_linear_f_748778_749932.
- NADP + L-Lyxitol ⇌ H+ + NADPH + L-Arabinose in the cytosol. L-Arabitol:NADP+ 1-oxidoreductase (EC 1.1.1.21, 1.1.1.139), encoded by Rectum_out_p_ctg_gfa_seq_fa_len_linear_f_1637732_1636659 or Rectum_out_p_ctg_gfa_seq_fa_len_linear_f_748778_749932.
- NADP + Sorbitol ⇌ H+ + NADPH + D-Glucose in the cytosol. D-Glucitol:NADP+ 1-oxidoreductase (EC 1.1.1.21, 1.1.1.139), encoded by Rectum_out_p_ctg_gfa_seq_fa_len_linear_f_1637732_1636659 or Rectum_out_p_ctg_gfa_seq_fa_len_linear_f_748778_749932.
- NADP + 1,2-Propanediol ⇌ H+ + NADPH + Lactaldehyde in the cytosol. Propane-1,2-diol:NAD+ 1-oxidoreductase (EC 1.1.1.21, 1.1.1.139), encoded by Rectum_out_p_ctg_gfa_seq_fa_len_linear_f_1637732_1636659 or Rectum_out_p_ctg_gfa_seq_fa_len_linear_f_748778_749932.
- NAD + Lactaldehyde ⇌ H+ + NADH + 2-Oxopropanal in the cytosol. Lactaldehyde:NAD+ 1-oxidoreductase (EC 1.1.1.21, 1.1.1.139), encoded by Rectum_out_p_ctg_gfa_seq_fa_len_linear_f_1637732_1636659 or Rectum_out_p_ctg_gfa_seq_fa_len_linear_f_748778_749932.
- NAD + D-Lactaldehyde ⇌ H+ + NADH + 2-Oxopropanal in the cytosol. (R)-Lactaldehyde:NAD+ oxidoreductase (EC 1.1.1.21, 1.1.1.139), encoded by Rectum_out_p_ctg_gfa_seq_fa_len_linear_f_1637732_1636659 or Rectum_out_p_ctg_gfa_seq_fa_len_linear_f_748778_749932.
- NAD + L-Lactaldehyde ⇌ H+ + NADH + 2-Oxopropanal in the cytosol. Lactaldehyde:NAD+ 1-oxidoreductase (EC 1.1.1.21, 1.1.1.139), encoded by Rectum_out_p_ctg_gfa_seq_fa_len_linear_f_1637732_1636659 or Rectum_out_p_ctg_gfa_seq_fa_len_linear_f_748778_749932.
- NAD + Alditol ⇌ H+ + NADH + Aldose in the cytosol. Alditol:NAD+ 1-oxidoreductase (EC 1.1.1.21, 1.1.1.139), encoded by Rectum_out_p_ctg_gfa_seq_fa_len_linear_f_1637732_1636659 or Rectum_out_p_ctg_gfa_seq_fa_len_linear_f_748778_749932.
- NADP + Alditol ⇌ H+ + NADPH + Aldose in the cytosol. Alditol:NADP+ 1-oxidoreductase (EC 1.1.1.21, 1.1.1.139), encoded by Rectum_out_p_ctg_gfa_seq_fa_len_linear_f_1637732_1636659 or Rectum_out_p_ctg_gfa_seq_fa_len_linear_f_748778_749932.
- H+ + NADH + Galactose ⇌ NAD + Dulcose in the cytosol. galactitol:NAD+ 1-oxidoreductase (EC 1.1.1.21, 1.1.1.139), encoded by Rectum_out_p_ctg_gfa_seq_fa_len_linear_f_1637732_1636659 or Rectum_out_p_ctg_gfa_seq_fa_len_linear_f_748778_749932.
- H+ + NADPH + Galactose ⇌ NADP + Dulcose in the cytosol. galactitol:NADP+ 1-oxidoreductase (EC 1.1.1.21, 1.1.1.139), encoded by Rectum_out_p_ctg_gfa_seq_fa_len_linear_f_1637732_1636659 or Rectum_out_p_ctg_gfa_seq_fa_len_linear_f_748778_749932.
- H+ + NADH + beta D-Galactose ⇌ NAD + Dulcose in the cytosol. galactitol:NAD+ 1-oxidoreductase (EC 1.1.1.21, 1.1.1.139), encoded by Rectum_out_p_ctg_gfa_seq_fa_len_linear_f_1637732_1636659 or Rectum_out_p_ctg_gfa_seq_fa_len_linear_f_748778_749932.
- H+ + NADH + alpha-D-Galactose ⇌ NAD + Dulcose in the cytosol. galactitol:NAD+ 1-oxidoreductase (EC 1.1.1.21, 1.1.1.139), encoded by Rectum_out_p_ctg_gfa_seq_fa_len_linear_f_1637732_1636659 or Rectum_out_p_ctg_gfa_seq_fa_len_linear_f_748778_749932.
- H+ + NADPH + beta D-Galactose ⇌ NADP + Dulcose in the cytosol. galactitol:NADP+ 1-oxidoreductase (EC 1.1.1.21, 1.1.1.139), encoded by Rectum_out_p_ctg_gfa_seq_fa_len_linear_f_1637732_1636659 or Rectum_out_p_ctg_gfa_seq_fa_len_linear_f_748778_749932.
- H+ + NADPH + alpha-D-Galactose ⇌ NADP + Dulcose in the cytosol. galactitol:NADP+ 1-oxidoreductase (EC 1.1.1.21, 1.1.1.139), encoded by Rectum_out_p_ctg_gfa_seq_fa_len_linear_f_1637732_1636659 or Rectum_out_p_ctg_gfa_seq_fa_len_linear_f_748778_749932.
- NADP + Xylitol ⇌ H+ + NADPH + alpha-D-Xylose in the cytosol. xylitol:NADP+ oxidoreductase (EC 1.1.1.21, 1.1.1.139), encoded by Rectum_out_p_ctg_gfa_seq_fa_len_linear_f_1637732_1636659 or Rectum_out_p_ctg_gfa_seq_fa_len_linear_f_748778_749932.
- NADP + Xylitol ⇌ H+ + NADPH + beta-D-Xylose in the cytosol. xylitol:NADP+ oxidoreductase (EC 1.1.1.21, 1.1.1.139), encoded by Rectum_out_p_ctg_gfa_seq_fa_len_linear_f_1637732_1636659 or Rectum_out_p_ctg_gfa_seq_fa_len_linear_f_748778_749932.
- NAD + L-Lyxitol ⇌ H+ + NADH + beta-L-Arabinose in the cytosol. L-Arabitol:NAD+ 1-oxidoreductase (EC 1.1.1.21, 1.1.1.139), encoded by Rectum_out_p_ctg_gfa_seq_fa_len_linear_f_1637732_1636659 or Rectum_out_p_ctg_gfa_seq_fa_len_linear_f_748778_749932.
- NADP + L-Lyxitol ⇌ H+ + NADPH + beta-L-Arabinose in the cytosol. L-Arabitol:NADP+ 1-oxidoreductase (EC 1.1.1.21, 1.1.1.139), encoded by Rectum_out_p_ctg_gfa_seq_fa_len_linear_f_1637732_1636659 or Rectum_out_p_ctg_gfa_seq_fa_len_linear_f_748778_749932.
- NAD + L-Lyxitol ⇌ H+ + NADH + alpha-L-Arabinose in the cytosol. L-Arabitol:NAD+ 1-oxidoreductase (EC 1.1.1.21, 1.1.1.139), encoded by Rectum_out_p_ctg_gfa_seq_fa_len_linear_f_1637732_1636659 or Rectum_out_p_ctg_gfa_seq_fa_len_linear_f_748778_749932.
- NADP + L-Lyxitol ⇌ H+ + NADPH + alpha-L-Arabinose in the cytosol. L-Arabitol:NADP+ 1-oxidoreductase (EC 1.1.1.21, 1.1.1.139), encoded by Rectum_out_p_ctg_gfa_seq_fa_len_linear_f_1637732_1636659 or Rectum_out_p_ctg_gfa_seq_fa_len_linear_f_748778_749932.
- NADP + (2S)-propane-1,2-diol ⇌ H+ + NADPH + L-Lactaldehyde in the cytosol. Propane-1,2-diol:NAD+ 1-oxidoreductase (EC 1.1.1.21, 1.1.1.139), encoded by Rectum_out_p_ctg_gfa_seq_fa_len_linear_f_1637732_1636659 or Rectum_out_p_ctg_gfa_seq_fa_len_linear_f_748778_749932.
- NADP + (R)-1,2-Propanediol ⇌ H+ + NADPH + D-Lactaldehyde in the cytosol. Propane-1,2-diol:NAD+ 1-oxidoreductase (EC 1.1.1.21, 1.1.1.139), encoded by Rectum_out_p_ctg_gfa_seq_fa_len_linear_f_1637732_1636659 or Rectum_out_p_ctg_gfa_seq_fa_len_linear_f_748778_749932.